AGORA2 Streptococcus agalactiae CCUG 44077: Flavonoid, isoflavonoid, and polyphenol metabolism
Organism: Streptococcus agalactiae CCUG 44077
16 reactions and 12 genes.

1. S-Adenosyl-L-methionine:zymosterol C-methyltransferase (AMZMT)
   S-Adenosyl-L-methionine + zymosterol <=> S-Adenosyl-L-homocysteine + Fecosterol + proton  (cytosol)
   Genes: SAG0070_RS116650 or WP_000158597.1

2. S-Adenosyl-L-methionine: Cycloartenol Methyltransferase (CARTNLMT)
   S-Adenosyl-L-methionine + Cycloartenol <=> 24-Methylenecycloartanol + S-Adenosyl-L-homocysteine + proton  (cytosol)
   Genes: SAG0070_RS116650 or WP_000158597.1

3. S-Adenosyl-L-methionine:5,7,4-trihydroxyflavone 4-O-methyltransferase (SMTHFMT)
   S-Adenosyl-L-methionine + Apigenin <=> Acacetin + S-Adenosyl-L-homocysteine + proton  (cytosol)
   Genes: SAG0070_RS120825 or WP_000244914.1

4. hydroxycinnamoyl-CoA:anthocyanidin 3,5-diglucoside 5-O-glucoside-6-O-hydroxycinnamoyltransferase (HCCOAHCLT)
   Caffeoyl-CoA + Pelargonidin 3,5-di-beta-D-glucoside <=> Coenzyme A + proton + Pelargonidin 3-glucoside 5-caffeoylglucoside  (cytosol)
   Genes: SAG0070_RS112810

5. hydroxycinnamoyl-CoA:anthocyanidin 3,5-diglucoside 5-O-glucoside-6-O-hydroxycinnamoyltransferase (HCCOAHCMLT)
   Caffeoyl-CoA + Delphinidin 3,5-diglucoside <=> Coenzyme A + Delphinidin 3-glucoside 5-caffoyl-glucoside + proton  (cytosol)
   Genes: SAG0070_RS112810

6. hydroxycinnamoyl-CoA:anthocyanidin 3,5-diglucoside 5-O-glucoside-6-O-hydroxycinnamoyltransferase (HCCOAHCT)
   4-coumaroyl-CoA(4-) + Pelargonidin 3,5-di-beta-D-glucoside <=> Pelargonidin 3-O-beta-D-glucoside 5-O-(6-coumaroyl-beta-D-glucoside) + Coenzyme A  (cytosol)
   Genes: SAG0070_RS112810

7. hydroxycinnamoyl-CoA:anthocyanidin 3,5-diglucoside 5-O-glucoside-6-O-hydroxycinnamoyltransferase (HCLCOAHCT)
   4-coumaroyl-CoA(4-) + Delphinidin 3,5-diglucoside <=> Delphinidin 3-O-beta-D-glucoside 5-O-(6-coumaroyl-beta-D-glucoside) + Coenzyme A  (cytosol)
   Genes: SAG0070_RS112810

8. hydroxycinnamoyl-CoA:anthocyanidin 3,5-diglucoside 5-O-glucoside-6-O-hydroxycinnamoyltransferase (HCMLCOAHCLT)
   Caffeoyl-CoA + Cyanin <=> Cyanidin 3-glucoside 5-caffeoylglucoside + Coenzyme A + proton  (cytosol)
   Genes: SAG0070_RS112810

9. hydroxycinnamoyl-CoA:anthocyanidin 3,5-diglucoside 5-O-glucoside-6-O-hydroxycinnamoyltransferase (HCMLCOAHCT)
   4-coumaroyl-CoA(4-) + Cyanin <=> Cyanidin 3-O-beta-D-glucoside 5-O-(6-coumaroyl-beta-D-glucoside) + Coenzyme A  (cytosol)
   Genes: SAG0070_RS112810

10. (R)-mandelate:NAD+ 2-oxidoreductase (MNDLTOR)
   Nicotinamide adenine dinucleotide + (R)-Mandelate <=> Benzoylformate + proton + Nicotinamide adenine dinucleotide - reduced  (cytosol)
   Genes: SAG0070_RS114065 or WP_000542448.1

11. (R)-(+)-Citronellal:NAD+ Oxidoreductase (RCTRNLOR)
   Water + Nicotinamide adenine dinucleotide + (R)-(+)-Citronellal <=> Citronellate + 2 proton + Nicotinamide adenine dinucleotide - reduced  (cytosol)
   Genes: SAG0070_RS114065 or WP_000542448.1

12. (S)-(-)-Citronellal:NAD+ Oxidoreductase (SCTRNLOR)
   Water + Nicotinamide adenine dinucleotide + (S)-3,7-Dimethyloct-6-enal <=> Citronellate + 2 proton + Nicotinamide adenine dinucleotide - reduced  (cytosol)
   Genes: WP_000542448.1 or SAG0070_RS114065

13. thiomorpholine-3-carboxylate:NADP+ 5,6-oxidoreductase (TMCOR)
   Nicotinamide adenine dinucleotide phosphate + Thiomorpholine 3-carboxylate <=> 3,4-Dehydrothiomorpholine-3-carboxylate + proton + Nicotinamide adenine dinucleotide phosphate - reduced  (cytosol)
   Genes: WP_000673645.1 or QOR44_RS05405 [WP_000766628.1]

14. thiomorpholine-3-carboxylate:NAD+ 5,6-oxidoreductase (TMRPNCOR)
   Nicotinamide adenine dinucleotide + Thiomorpholine 3-carboxylate <=> 3,4-Dehydrothiomorpholine-3-carboxylate + proton + Nicotinamide adenine dinucleotide - reduced  (cytosol)
   Genes: WP_000673645.1 or QOR44_RS05405 [WP_000766628.1]

15. violaxanthin-neoxanthin isomerase (epoxide-opening) (VXNTHNNI)
   Violaxanthin <=> Neoxanthin  (cytosol)
   Genes: WP_000675284.1 or WP_000049272.1 or SAG0070_RS111890

16. violaxanthin-neoxanthin isomerase (epoxide-opening) (VXTHNNXI)
   9-cis-Neoxanthin <=> 9-cis-Violaxanthin  (cytosol)
   Genes: SAG0070_RS111890 or WP_000049272.1 or WP_000675284.1